One subsystem of Streptococcus_41 (cgj-tang/MAMBO_MCMC_run), a genome-scale metabolic model of an organism or community that the file does not name: 4 reactions and 4 genes.
The model file names no subsystems; reactions are grouped by the subsystem or pathway that their identifiers have in BiGG, VMH, KEGG or MetaCyc, so a group may be only a fragment of its pathway.

- H2O + Cys-Gly <=> Glycine + L-Cysteine in the cytosol_0. membrane alanyl aminopeptidase (EC 3.4.11.1, 3.4.11.2, 3.4.11.23), encoded by (kb|g.882.peg.572) or (kb|g.882.peg.2).
- ATP + Glycine + gamma-Glutamylcysteine => ADP + Phosphate + GSH + H+ in the cytosol_0. gamma-L-Glutamyl-L-cysteine:glycine ligase (ADP-forming) (EC 6.3.2.3), encoded by kb|g.882.peg.733.
- NADP + 2 GSH <=> NADPH + H+ + Oxidized glutathione in the cytosol_0. glutathione:NADP+ oxidoreductase (EC 1.6.4.2, 1.8.1.7), encoded by kb|g.882.peg.1901.
- ATP + L-Glutamate + L-Cysteine => ADP + Phosphate + H+ + gamma-Glutamylcysteine in the cytosol_0. L-Glutamate:L-cysteine gamma-ligase (ADP-forming) (EC 6.3.2.2), encoded by kb|g.882.peg.733.

Subsystem: Glutathione metabolism